One subsystem of Pseudomonas_aeruginosa_BLD18_SEED_model (liaochen1988/Source_code_for_Pseudomonas_Metabolomics_Paper), a genome-scale metabolic model of Pseudomonas aeruginosa: 7 reactions and 5 genes.
The model file names no subsystems; reactions are grouped by the subsystem or pathway that their identifiers have in BiGG, VMH, KEGG or MetaCyc, so a group may be only a fragment of its pathway.

1. UDP N acetylmuramoyl L alanyl D glutamate L lysine gamma ligase ADP forming, EC 6.3.2.7
   ATP + L-Lysine + UDP-N-acetylmuramoyl-L-alanyl-D-glutamate ⇌ ADP + Phosphate + H+ + UDP-N-acetylmuramoyl-L-alanyl-D-glutamyl-L-lysine  (cytosol_0)
   Genes: fig|287.6643.peg.6235

2. Undecaprenyl-diphosphate phosphohydrolase, EC 3.6.1.27
   H2O + Bactoprenyl diphosphate → Phosphate + 2 H+ + Undecaprenylphosphate  (cytosol_0)
   Genes: fig|287.6643.peg.3665

3. UDPMurAcoyl L Ala D gamma Glu L Lys D Ala D Ala undecaprenyl phosphate phospho N acetylmuramoyl pentapeptide transferase, EC 2.7.8.13
   Undecaprenylphosphate + UDPMurAc(oyl-L-Ala-D-gamma-Glu-L-Lys-D-Ala-D-Ala) ⇌ UMP + MurAc(oyl-L-Ala-D-gamma-Glu-L-Lys-D-Ala-D-Ala)-diphospho- undecaprenol  (cytosol_0)
   Genes: fig|287.6643.peg.5296

4. UDP N acetylmuramoyl L alanyl gamma D glutamyl meso 2 6 diaminopimeloyl D alanyl D alanine undecaprenyl phosphate phospho N acetylmuramoyl pentapeptide transferase, EC 2.7.8.13
   Undecaprenylphosphate + UDP-N-acetylmuramoyl-L-alanyl-D-glutamyl-6-carboxy-L-lysyl-D-alanyl- D-alanine ⇌ UMP + Undecaprenyl-diphospho-N-acetylmuramoyl-L-alanyl-D-glutamyl-meso-2-6-diaminopimeloyl-D-alanyl-D-alanine  (cytosol_0)
   Genes: fig|287.6643.peg.5296

5. UDP N acetyl D glucosamine undecaprenyl diphospho N acetylmuramoyl L alanyl gamma D glutamyl meso 2 6 diaminopimeloyl D alanyl D alanine 4 beta N acetylglucosaminlytransferase, EC 2.4.1.227
   UDP-N-acetylglucosamine + Undecaprenyl-diphospho-N-acetylmuramoyl-L-alanyl-D-glutamyl-meso-2-6-diaminopimeloyl-D-alanyl-D-alanine ⇌ UDP + Undecaprenyl-diphospho-N-acetylmuramoyl--N-acetylglucosamine-L-ala-D-glu-meso-2-6-diaminopimeloyl-D-ala-D-ala  (cytosol_0)
   Genes: fig|287.6643.peg.5293

6. UDP N acetyl D glucosamine N acetyl alpha D muramyloyl L Ala gamma D Glu L Lys D Ala D Ala diphosphoundecaprenol 4 beta N acetylglucosaminlytransferase, EC 2.4.1.227
   UDP-N-acetylglucosamine + MurAc(oyl-L-Ala-D-gamma-Glu-L-Lys-D-Ala-D-Ala)-diphospho- undecaprenol ⇌ UDP + Undecaprenyl-diphospho-N-acetylmuramoyl-(N-acetylglucosamine)-L-alanyl-gamma-D-glutamyl-L-lysyl-D-alanyl-D-alanine  (cytosol_0)
   Genes: fig|287.6643.peg.5293

7. Undecaprenyl diphospho N acetylmuramoyl N acetylglucosamine L alanyl gamma D glutamyl L lysyl D alanyl D alanine ammonia ligase ADP forming, EC 6.3.5.-
   ATP + NH3 + Undecaprenyl-diphospho-N-acetylmuramoyl-(N-acetylglucosamine)-L-alanyl-gamma-D-glutamyl-L-lysyl-D-alanyl-D-alanine → ADP + Phosphate + H+ + Undecaprenyl-diphospho-N-acetylmuramoyl-(N-acetylglucosamine)-L-alanyl-D-isoglutaminyl-L-lysyl-D-alanyl-D-alanine  (cytosol_0)
   Genes: fig|287.6643.peg.6067

Subsystem: Peptidoglycan biosynthesis